One subsystem of 334413.6 (emmamglass/PATHGENN), a genome-scale metabolic model of Finegoldia magna ATCC 29328: 14 reactions and 13 genes.
The model file names no subsystems; reactions are grouped by the subsystem or pathway that their identifiers have in BiGG, VMH, KEGG or MetaCyc, so a group may be only a fragment of its pathway.
The model names genes by KEGG entries, such as phx:KGNDJEFE_02203. These are probably homologs, not this organism's own genes.

1. chitobiose N-acetylglucosaminohydrolase, EC 3.2.1.52
   Chitobiose + H2O <-> 2 N-Acetyl-beta-D-glucosamine  (cytosol)
   Genes: phx:KGNDJEFE_02203 or abra:BN85314460

2. rxn07474, EC 2.6.1.87, 2.6.1.92
   UDP-L-Ara4O + L-Glutamate <-> UDP-L-Ara4N + 2-Oxoglutarate  (cytosol)
   Genes: pmai:CF386_11320

3. Phosphoglucosamine Mutase, EC 5.4.2.10
   D-Glucosamine phosphate <-> D-Glucosamine1-phosphate  (cytosol)
   Genes: fma:FMG_1223

4. Glucosamine-1-Phosphate N-Acetyltransferase, EC 2.3.1.157
   D-Glucosamine1-phosphate + Acetyl-CoA -> CoA + H+ + N-Acetyl-D-glucosamine1-phosphate  (cytosol)
   Genes: fma:FMG_0479

5. Udp-N-Acetylglucosamine Diphosphorylase, EC 2.7.7.23
   N-Acetyl-D-glucosamine1-phosphate + UTP <-> PPi + UDP-N-acetylglucosamine  (cytosol)
   Genes: fma:FMG_0479

6. UDP-N-acetyl-D-glucosamine 2-epimerase, EC 5.1.3.14
   UDP-N-acetylglucosamine <-> UDP-N-acetyl-D-mannosamine  (cytosol)
   Genes: fma:FMG_0129 or fma:FMG_0502

7. UDP-N-acetyl-D-mannosamine:NAD+ 1-oxidoreductase, EC 1.1.1.-, 1.1.1.336
   H2O + 2 NAD + UDP-N-acetyl-D-mannosamine <-> UDP-N-acetyl-D-mannosaminouronate + 2 NADH + 3 H+  (cytosol)
   Genes: fma:FMG_0128

8. Phosphoenolpyruvate:Udp-N-Acetyl-D-Glucosamine 1-Carboxyvinyl-Transferase, EC 2.5.1.7
   UDP-N-acetylglucosamine + Phosphoenolpyruvate -> UDP-N-acetylglucosamine enolpyruvate + Phosphate  (cytosol)
   Genes: fma:FMG_1500

9. UDP-N-acetylmuramate:NADP+ oxidoreductase, EC 1.1.1.158, 1.3.1.98
   UDP-MurNAc + NADP <-> NADPH + H+ + UDP-N-acetylglucosamine enolpyruvate  (cytosol)
   Genes: fma:FMG_1086

10. UDP-N-acetylmuramate:NADP+ oxidoreductase, EC 1.1.1.158, 1.3.1.98
   UDP-MurNAc + NAD <-> NADH + H+ + UDP-N-acetylglucosamine enolpyruvate  (cytosol)
   Genes: fma:FMG_1086

11. Udp-N-Acetylglucosamine Hydro-Lyase (Inverting; Udp-2-Acetamido-2,6-Dideoxy-Beta-L-Arabino-Hexos-4-Ulose-Forming), EC 4.2.1.115
   UDP-N-acetylglucosamine -> UDP-2-acetamido-2,6-dideoxy-beta-L-arabino-4-hexulose + H2O  (cytosol)
   Genes: mib:UY43_C0001G0711

12. UDP-N-acetyl-D-glucosamine:NAD+ 6-oxidoreductase, EC 1.1.1.136
   H2O + 2 NAD + UDP-N-acetylglucosamine <-> UDP-N-acetyl-D-glucosaminouronate + 2 NADH + 3 H+  (cytosol)
   Genes: fma:FMG_0584

13. CDP-4-dehydro-3,6-dideoxy-D-glucose:NAD+ 3-oxydoreductase, EC 1.17.1.1
   CDP-4-dehydro-3,6-dideoxy-D-glucose + H2O + NAD <-> CDP-4-dehydro-6-deoxy-D-glucose + NADH + H+  (cytosol)
   Genes: phn:PAEH1_04260

14. CDP-4-dehydro-3,6-dideoxy-D-glucose:NADP+ 3-oxydoreductase, EC 1.17.1.1
   H2O + NADP + CDP-4-dehydro-3,6-dideoxy-D-glucose <-> NADPH + H+ + CDP-4-dehydro-6-deoxy-D-glucose  (cytosol)
   Genes: phn:PAEH1_04260

Subsystem: Amino sugar and nucleotide sugar metabolism